Pathway: Purine metabolism - Vibrio sp. BS-M-Sm-2
KEGG pathway vibr00230
Organism: Vibrio sp. BS-M-Sm-2
Derived from the reference map by orthology, which does not show that the pathway is active here.
Only part of this genome's gene assignments is listed here.
Class: Metabolism > Nucleotide metabolism

[Reactions]
  5-Phospho-alpha-D-ribose 1-diphosphate + L-Glutamine => 5-Phosphoribosylamine. 5-Phosphoribosylamine + Diphosphate + L-Glutamate <=> L-Glutamine + 5-Phospho-alpha-D-ribose 1-diphosphate + H2O (R01072, EC 2.4.2.14). Catalysed by amidophosphoribosyltransferase: purF (ACJ3Y0_13295).
  5'-Phosphoribosyl-N-formylglycinamide => 2-(Formamido)-N1-(5'-phosphoribosyl)acetamidine. ATP + 5'-Phosphoribosyl-N-formylglycinamide + L-Glutamine + H2O <=> ADP + Orthophosphate + 2-(Formamido)-N1-(5'-phosphoribosyl)acetamidine + L-Glutamate (R04463, EC 6.3.5.3). Catalysed by phosphoribosylformylglycinamidine synthase: purL (ACJ3Y0_05090).
  2-(Formamido)-N1-(5'-phosphoribosyl)acetamidine => Aminoimidazole ribotide. ATP + 2-(Formamido)-N1-(5'-phosphoribosyl)acetamidine <=> ADP + Orthophosphate + Aminoimidazole ribotide (R04208, EC 6.3.3.1). Catalysed by phosphoribosylformylglycinamidine cyclo-ligase: purM (ACJ3Y0_12600).
  1-(5'-Phosphoribosyl)-5-amino-4-imidazolecarboxamide => 1-(5'-Phosphoribosyl)-5-formamido-4-imidazolecarboxamide. 10-Formyltetrahydrofolate + 1-(5'-Phosphoribosyl)-5-amino-4-imidazolecarboxamide <=> Tetrahydrofolate + 1-(5'-Phosphoribosyl)-5-formamido-4-imidazolecarboxamide (R04560, EC 2.1.2.3). Catalysed by phosphoribosylaminoimidazolecarboxamide formyltransferase / IMP cyclohydrolase: purH (ACJ3Y0_09665).
  1-(5'-Phosphoribosyl)-5-formamido-4-imidazolecarboxamide <=> IMP. IMP + H2O <=> 1-(5'-Phosphoribosyl)-5-formamido-4-imidazolecarboxamide (R01127, EC 3.5.4.10). Catalysed by phosphoribosylaminoimidazolecarboxamide formyltransferase / IMP cyclohydrolase: purH.
  IMP => Inosine. IMP + H2O <=> Inosine + Orthophosphate (R01126, EC 3.1.3.5). Catalysed by 5'/3'-nucleotidase: surE (ACJ3Y0_11210).
  AMP => Adenosine. AMP + H2O <=> Adenosine + Orthophosphate (R00183, EC 3.1.3.5). Catalysed by 5'/3'-nucleotidase: surE.
  Allantoate <=> Urea. Allantoate + H2O <=> (S)-Ureidoglycolate + Urea (R02422, EC 3.5.3.4). Catalysed by allantoicase: alc (ACJ3Y0_17390).
  Xanthosine 5'-phosphate => GMP. ATP + Xanthosine 5'-phosphate + Ammonia <=> AMP + Diphosphate + GMP (R01230, EC 6.3.5.2). Catalysed by GMP synthase (glutamine-hydrolysing): guaA (ACJ3Y0_05375).
  Xanthosine 5'-phosphate => GMP. ATP + Xanthosine 5'-phosphate + L-Glutamine + H2O <=> AMP + Diphosphate + GMP + L-Glutamate (R01231, EC 6.3.5.2). Catalysed by GMP synthase (glutamine-hydrolysing): guaA.
  GMP => Guanosine. GMP + H2O <=> Guanosine + Orthophosphate (R01227, EC 3.1.3.5). Catalysed by 5'/3'-nucleotidase: surE.
  1-(5'-Phosphoribosyl)-5-amino-4-imidazolecarboxamide <=> 5-Amino-4-imidazolecarboxyamide. 1-(5'-Phosphoribosyl)-5-amino-4-imidazolecarboxamide + Diphosphate <=> 5-Amino-4-imidazolecarboxyamide + 5-Phospho-alpha-D-ribose 1-diphosphate (R04378, EC 2.4.2.7). Catalysed by adenine phosphoribosyltransferase: apt (ACJ3Y0_13320).
  Hypoxanthine => IMP. IMP + Diphosphate <=> Hypoxanthine + 5-Phospho-alpha-D-ribose 1-diphosphate (R01132, EC 2.4.2.8). Catalysed by hypoxanthine phosphoribosyltransferase: hpt (ACJ3Y0_11465).
  dAMP <=> Deoxyadenosine. dAMP + H2O <=> Deoxyadenosine + Orthophosphate (R02088, EC 3.1.3.5, 3.1.3.89). Catalysed by 5'/3'-nucleotidase: surE; 5'-deoxynucleotidase: yfbR (ACJ3Y0_03890).
  AMP <=> Adenine. AMP + Diphosphate <=> Adenine + 5-Phospho-alpha-D-ribose 1-diphosphate (R00190, EC 2.4.2.7). Catalysed by adenine phosphoribosyltransferase: apt.
  Xanthine => Xanthosine 5'-phosphate. Xanthosine 5'-phosphate + Diphosphate <=> Xanthine + 5-Phospho-alpha-D-ribose 1-diphosphate (R02142, EC 2.4.2.8). Catalysed by hypoxanthine phosphoribosyltransferase: hpt.
  Xanthosine 5'-phosphate => Xanthosine. Xanthosine 5'-phosphate + H2O <=> Xanthosine + Orthophosphate (R02719, EC 3.1.3.5). Catalysed by 5'/3'-nucleotidase: surE.
  Urea => HCO3- + Ammonia. Urea + 2 H2O <=> HCO3- + 2 Ammonia (R13420, EC 3.5.1.5). Catalysed by urease subunit alpha: ureC (ACJ3Y0_05410).
  ATP => AMP. ATP + H2O <=> AMP + Diphosphate (R00087, EC 3.6.1.9). Catalysed by nucleoside triphosphate diphosphatase: mazG (ACJ3Y0_11175).
  ATP => dATP. ATP + Formate <=> dATP + CO2 + H2O (R11634, EC 1.1.98.6). Catalysed by ribonucleoside-triphosphate reductase (formate): nrdD (ACJ3Y0_22205).
  Guanine => GMP. GMP + Diphosphate <=> Guanine + 5-Phospho-alpha-D-ribose 1-diphosphate (R01229, EC 2.4.2.8). Catalysed by hypoxanthine phosphoribosyltransferase: hpt.
  dGMP <=> Deoxyguanosine. dGMP + H2O <=> Deoxyguanosine + Orthophosphate (R01968, EC 3.1.3.5, 3.1.3.89). Catalysed by 5'/3'-nucleotidase: surE; 5'-deoxynucleotidase: yfbR.
  GTP => GMP. GTP + H2O <=> GMP + Diphosphate (R00426, EC 3.6.1.9). Catalysed by nucleoside triphosphate diphosphatase: mazG.
  GTP => dGTP. GTP + Formate <=> dGTP + CO2 + H2O (R11633, EC 1.1.98.6). Catalysed by ribonucleoside-triphosphate reductase (formate): nrdD.
  ITP => IMP. ITP + H2O <=> IMP + Diphosphate (R00720, EC 3.6.1.66, 3.6.1.8). Catalysed by nucleoside triphosphate diphosphatase: mazG.
  ADP-ribose => D-Ribose 5-phosphate. ADP-ribose + H2O <=> AMP + D-Ribose 5-phosphate (R01054, EC 3.6.1.-). Catalysed by ADP compounds hydrolase: nudE (ACJ3Y0_07825).
  alpha-D-Ribose 1-phosphate <=> D-Ribose 5-phosphate (R01057, EC 5.4.2.2). Catalysed by phosphoglucomutase: pgm (ACJ3Y0_13000).
  3'-AMP => Adenosine. 3'-AMP + H2O <=> Adenosine + Orthophosphate (R01562, EC 3.1.3.6). Catalysed by 5'/3'-nucleotidase: surE.
  Guanosine 3'-phosphate => Guanosine. Guanosine 3'-phosphate + H2O <=> Guanosine + Orthophosphate (R02148, EC 3.1.3.6). Catalysed by 5'/3'-nucleotidase: surE.
  Sulfate => Adenylyl sulfate. ATP + Sulfate <=> Diphosphate + Adenylyl sulfate (R00529, EC 2.7.7.4). Catalysed by sulfate adenylyltransferase subunit 2: cysD (ACJ3Y0_10435).
  Adenylyl sulfate => 3'-Phosphoadenylyl sulfate. ATP + Adenylyl sulfate <=> ADP + 3'-Phosphoadenylyl sulfate (R00509, EC 2.7.1.25). Catalysed by adenylylsulfate kinase: cysC (ACJ3Y0_10450).

[Modules complete in this genome]
  De novo purine biosynthesis, PRPP + glutamine => IMP (M00048)
